# Cardiolipin Biosynthesis CL(16:1(9Z)/22:5(7Z,10Z,13Z,16Z,19Z)/20:3(11Z,14Z,17Z)/22:5(7Z,10Z,13Z,16Z,19Z)) (SMP0288993)

Organism: Mus musculus
Category: Metabolite Pathway / Metabolic

## Summary
Cardiolipin (CL) is an important component of the inner mitochondrial membrane where it constitutes about 20% of the total lipid composition. It is essential for the optimal function of numerous enzymes that are involved in mitochondrial energy metabolism (Wikipedia). Cardiolipin biosynthesis occurs mainly in the mitochondria, but there also exists an alternative synthesis route for CDP-diacylglycerol that takes place in the endoplasmic reticulum. This second route may supplement this pathway. All membrane-localized enzymes are coloured dark green in the image. First, dihydroxyacetone phosphate (or glycerone phosphate) from glycolysis is used by the cytosolic enzyme glycerol-3-phosphate dehydrogenase [NAD(+)] to synthesize sn-glycerol 3-phosphate. Second, the mitochondrial outer membrane enzyme glycerol-3-phosphate acyltransferase esterifies an acyl-group to the sn-1 position of sn-glycerol 3-phosphate to form 1-acyl-sn-glycerol 3-phosphate (lysophosphatidic acid or LPA). Third, the enzyme 1-acyl-sn-glycerol-3-phosphate acyltransferase converts LPA into phosphatidic acid (PA or 1,2-diacyl-sn-glycerol 3-phosphate) by esterifying an acyl-group to the sn-2 position of the glycerol backbone. PA is then transferred to the inner mitochondrial membrane to continue cardiolipin synthesis. Fourth, magnesium-dependent phosphatidate cytidylyltransferase catalyzes the conversion of PA into CDP-diacylglycerol. Fifth, CDP-diacylglycerol--glycerol-3-phosphate 3-phosphatidyltransferase synthesizes phosphatidylglycerophosphate (PGP). Sixth, phosphatidylglycerophosphatase and protein-tyrosine phosphatase dephosphorylates PGP to form phosphatidylglycerol (PG). Last, cardiolipin synthase catalyzes the synthesis of cardiolipin by transferring a phosphatidyl group from a second CDP-diacylglycerol to PG. It requires a divalent metal cation cofactor.

## Reactions among these elements
1. Dihydroxyacetone phosphate + NADH => Glycerol 3-phosphate + NAD; catalysed by Glycerol-3-phosphate dehydrogenase [NAD(+)], cytoplasmic (Gpd1)
2. LysoPA(16:1(9Z)/0:0) + Clupanodonoyl-CoA => PA(16:1(9Z)/22:5(7Z,10Z,13Z,16Z,19Z)) + Coenzyme A; catalysed by 1-Acyl-sn-glycerol-3-phosphate acyltransferase epsilon (Agpat5)
3. Cytidine triphosphate + PA(16:1(9Z)/22:5(7Z,10Z,13Z,16Z,19Z)) => Pyrophosphate + CDP-DG(16:1(9Z)/22:5(7Z,10Z,13Z,16Z,19Z)); catalysed by Phosphatidate cytidylyltransferase 2 (Cds2)
4. CDP-DG(16:1(9Z)/22:5(7Z,10Z,13Z,16Z,19Z)) + Glycerol 3-phosphate => PGP(16:1(9Z)/22:5(7Z,10Z,13Z,16Z,19Z)) + Cytidine monophosphate; catalysed by CDP-diacylglycerol--glycerol-3-phosphate 3-phosphatidyltransferase, mitochondrial (Pgs1)

## Proteins
Glycerol-3-phosphate dehydrogenase [NAD(+)], cytoplasmic (Gpd1, P13707); Glycerol-3-phosphate dehydrogenase [NAD(+)], cytoplasmic (Gpd1, Q5DTS5); 1-Acyl-sn-glycerol-3-phosphate acyltransferase epsilon (Agpat5, Q9D1E8); 1-acyl-sn-glycerol-3-phosphate acyltransferase epsilon (Agpat5, Q8CGN6); Phosphatidate cytidylyltransferase 2 (Cds2, Q99L43); Phosphatidate cytidylyltransferase 2 (Cds2, Q6NSU1); CDP-diacylglycerol--glycerol-3-phosphate 3-phosphatidyltransferase, mitochondrial (Pgs1, Q8BHF7); CDP-diacylglycerol--glycerol-3-phosphate 3-phosphatidyltransferase, mitochondrial (Pgs1, Q8R4R7); Phosphatidylglycerophosphatase and protein-tyrosine phosphatase 1 (Ptpmt1, Q66GT5); Phosphatidylglycerophosphatase and protein-tyrosine phosphatase 1 (Ptpmt1, Q9D622); Glycerol-3-phosphate acyltransferase

## Genes in the diagram
Gpam

## Metabolites
CDP-DG(16:1(9Z)/22:5(7Z,10Z,13Z,16Z,19Z)); Clupanodonoyl-CoA; Coenzyme A; Cytidine monophosphate; Cytidine triphosphate; Dihydroxyacetone phosphate; Glycerol 3-phosphate; Hydrogen Ion; LysoPA(16:1(9Z)/0:0); NAD; NADH; PA(16:1(9Z)/22:5(7Z,10Z,13Z,16Z,19Z)); PG(16:0/16:0); PGP(16:1(9Z)/22:5(7Z,10Z,13Z,16Z,19Z)); Phosphate; Pyrophosphate; Water

## References
PMID 3027100, PMID 3755721, PMID 3015943, PMID 1721057, PMID 16682971, PMID 16141072